One subsystem of E_coli_iJO1366_cytosolic_SCC (ankueken/SCC), a genome-scale metabolic model of Escherichia coli str. K-12 substr. MG1655: 15 reactions and 22 genes.

- H+ + Oxaloacetate → CO2 + Pyruvate in the cytosol. oxaloacetate decarboxylase (EC 4.1.1.3), encoded by eda [b1850].
- H+ + NADH + Pyruvate → D-Lactate + NAD+ in the cytosol. D-lactate dehydrogenase (EC 1.1.1.28), encoded by dld [b2133] or ldhA [b1380].
- D-Lactate + NAD+ → H+ + NADH + Pyruvate in the cytosol. D-lactate dehydrogenase (EC 1.1.1.28), encoded by dld [b2133] or ldhA [b1380].
- CoA + Pyruvate → Acetyl-CoA + Formate in the cytosol. pyruvate formate lyase (EC 2.3.1.54), encoded by (pflA [b0902] and pflB [b0903]) or (pflA [b0902] and tdcE [b3114]) or (pflD [b3951] and pflC [b3952]) or ((pflA [b0902] and pflB [b0903]) and grcA [b2579]).
- Acetyl-CoA + H+ + NADH → Acetaldehyde + CoA + NAD+ in the cytosol. acetaldehyde dehydrogenase (acetylating) (EC 1.2.1.10), encoded by mhpF [b0351] or adhE [b1241].
- Acetaldehyde + CoA + NAD+ → Acetyl-CoA + H+ + NADH in the cytosol. acetaldehyde dehydrogenase (acetylating) (EC 1.2.1.10), encoded by mhpF [b0351] or adhE [b1241].
- Acetyl-CoA + CO2 + 2 Flavodoxin reduced + H+ → CoA + 2 flavodoxin semi oxidized + Pyruvate in the cytosol. pyruvate synthase (EC 1.2.7.1), encoded by (fldA [b0684] and ydbK [b1378]) or (fldB [b2895] and ydbK [b1378]).
- CoA + 2 flavodoxin semi oxidized + Pyruvate → Acetyl-CoA + CO2 + 2 Flavodoxin reduced + H+ in the cytosol. pyruvate synthase (EC 1.2.7.1), encoded by (fldA [b0684] and ydbK [b1378]) or (fldB [b2895] and ydbK [b1378]).
- Acetyl-CoA + Phosphate → Acetyl phosphate + CoA in the cytosol. phosphotransacetylase (EC 2.3.1.8), encoded by pta [b2297] or eutD [b2458].
- Acetyl phosphate + ADP → Acetate + ATP in the cytosol. acetate kinase (EC 2.7.2.1), encoded by tdcD [b3115] or ackA [b2296] or purT [b1849].
- Acetate + ATP → Acetyl phosphate + ADP in the cytosol. acetate kinase (EC 2.7.2.1), encoded by tdcD [b3115] or ackA [b2296] or purT [b1849].
- Acetyl phosphate + CoA → Acetyl-CoA + Phosphate in the cytosol. phosphotransacetylase (EC 2.3.1.8), encoded by pta [b2297] or eutD [b2458].
- Acetate + ATP + CoA → Acetyl-CoA + AMP + Diphosphate in the cytosol. acetyl-CoA synthetase (EC 6.2.1.1), encoded by acs [b4069].
- Acetaldehyde + H+ + NADH → Ethanol + NAD+ in the cytosol. alcohol dehydrogenase (ethanol) (EC 1.1.1.1), encoded by adhP [b1478] or adhE [b1241] or frmA [b0356].
- Ethanol + NAD+ → Acetaldehyde + H+ + NADH in the cytosol. alcohol dehydrogenase (ethanol) (EC 1.1.1.1), encoded by adhP [b1478] or adhE [b1241] or frmA [b0356].

Subsystem: Pyruvate Metabolism